One subsystem of Path2Models BMID000000141238, a genome-scale metabolic model of Bacillus cereus subsp. cytotoxis (strain NVH 391-98): 3 reactions and 5 genes.
The model assigns no subsystems; reactions are grouped by the KEGG pathway of their KEGG reaction, so a group may be only a fragment of its pathway. Arrows are two-way because the pipeline did not curate directions.

reaction | equation | compartment | EC | gene rule | PMID
Acetyl-CoA:acetyl-CoA C-acetyltransferase | CoA + acetoacetyl-CoA(4-) ⇌ 2 acetyl-CoA(4-) | intracellular | 2.3.1.16, 2.3.1.9 | BCER98_RS13770 [Bcer98_2722] or BCER98_RS22035 [Bcer98_3865] | -
(S)-3-hydroxy-3-methylglutaryl-CoA acetoacetate-lyase (acetyl-CoA-forming) | acetoacetate + acetyl-CoA(4-) ⇌ (3S)-3-hydroxy-3-methylglutaryl-CoA(5-) | intracellular | 4.1.3.4 | BCER98_RS09340 [Bcer98_1805] or MetaCyc_GH2A_1918_MONOMER | -
(R)-3-Hydroxybutanoate:NAD+ oxidoreductase | (R)-3-hydroxybutanoate + NAD(+) ⇌ H(+) + NADH(2-) + acetoacetate | intracellular | 1.1.1.30 | BCER98_RS13800 [Bcer98_2729] | -

Subsystem: Synthesis and degradation of ketone bodies